Fructose and mannose metabolism in Propionibacterium jensenii DSM 20535
Subsystem of AGORA 1.03 Propionibacterium jensenii DSM 20535, a genome-scale metabolic model of Propionibacterium jensenii DSM 20535. It holds 10 reactions and 11 genes.

1. Fucokinase, EC 2.7.1.52
   ATP + L-fucose => ADP + L-Fucose 1-phosphate + H+  (cytosol)
   Genes: g.207245.CDS.2709

2. Hexokinase (D-Mannose:ATP), EC 2.7.1.1, 2.7.1.7
   ATP + D-Mannose => ADP + H+ + D-Mannose 6-phosphate  (cytosol)

3. Mannose-6-Phosphate Isomerase, EC 5.3.1.8
   D-Mannose 6-phosphate <=> D-Fructose 6-phosphate  (cytosol)
   Genes: g.207245.CDS.112 or g.207245.CDS.2446

4. mannitol-1-phosphate 5-dehydrogenase, EC 1.1.1.17
   D-Mannitol 1-phosphate + NAD+ <=> D-Fructose 6-phosphate + H+ + NADH  (cytosol)
   Genes: g.207245.CDS.2612 or g.207245.CDS.2612

5. Mannose-1-Phosphate Guanylyltransferase (GDP), EC 2.7.7.22
   GDP + H+ + D-Mannose 1-phosphate => GDP-alpha-D-mannose(2-) + phosphate  (cytosol)
   Genes: g.207245.CDS.1024 or g.207245.CDS.1024

6. xylose isomerase, EC 5.3.1.5
   D-glucose <=> D-Fructose  (cytosol)
   Genes: g.207245.CDS.1851

7. Hexokinase (D-Fructose:ATP), EC 2.7.1.1, 2.7.1.4
   ATP + D-Fructose => ADP + D-Fructose 6-phosphate + H+  (cytosol)
   Genes: g.207245.CDS.1793

8. Ketohexokinase, EC 2.7.1.3
   ATP + D-Fructose => ADP + D-Fructose 1-phosphate + H+  (cytosol)
   Genes: g.207245.CDS.459

9. D-Fructose 1-Phosphate D-Glyceraldehyde-3-Phosphate-Lyase, EC 4.1.2.13
   D-Fructose 1-phosphate <=> Dihydroxyacetone phosphate + D-Glyceraldehyde  (cytosol)
   Genes: g.207245.CDS.1969

10. Triokinase, EC 2.7.1.28
   ATP + D-Glyceraldehyde => ADP + Glyceraldehyde 3-phosphate + H+  (cytosol)
   Genes: g.207245.CDS.1717 or g.207245.CDS.1761